Metabolic pathways - Sphingopyxis macrogoltabida EY-1 (part 4 of 8)
KEGG pathway smag01100
Organism: Sphingopyxis macrogoltabida EY-1 (Prokaryotes > Bacteria > Alphaproteobacteria > Sphingopyxis)
The steps and any description are KEGG's general ones. This genome's genes are matched to them by orthology.

Pentose phosphate pathway (Pentose phosphate cycle) (module M00004, partly present):
7) Sedoheptulose 7-phosphate + D-Glyceraldehyde 3-phosphate <=> D-Erythrose 4-phosphate + D-Fructose 6-phosphate. Reaction R08575 (AN936_15970), as in step 2 of module M00007.
8) D-Erythrose 4-phosphate + D-Xylulose 5-phosphate <=> D-Fructose 6-phosphate + D-Glyceraldehyde 3-phosphate. Reaction R01067 (AN936_09375), as in step 1 of module M00007.
9) D-Fructose 6-phosphate <=> alpha-D-Glucose 6-phosphate. alpha-D-Glucose 6-phosphate <=> D-Fructose 6-phosphate (R13199, EC 5.3.1.9). Catalysed by glucose-6-phosphate isomerase: AN936_07785.
10) alpha-D-Glucose 6-phosphate <=> beta-D-Glucose 6-phosphate (R02739, EC 5.3.1.9). Catalysed by glucose-6-phosphate isomerase: AN936_07785.

Glycolysis (Embden-Meyerhof pathway), glucose => pyruvate (module M00001, partly present):
1) alpha-D-Glucose <=> alpha-D-Glucose 6-phosphate. ATP + alpha-D-Glucose <=> ADP + alpha-D-Glucose 6-phosphate (R01786, EC 2.7.1.2). Catalysed by glucokinase: AN936_07150.
2) alpha-D-Glucose 6-phosphate <=> D-Fructose 6-phosphate. Reaction R13199 (AN936_07785), as in step 9 of module M00004.
3) D-Fructose 6-phosphate <=> D-Fructose 1,6-bisphosphate. Reaction R00756 or R05805. No gene is listed for this step.
4) D-Fructose 1,6-bisphosphate <=> Glycerone phosphate + D-Glyceraldehyde 3-phosphate. Reaction R01068 (AN936_09355), as in step 7 of module M00003.
5) Glycerone phosphate <=> D-Glyceraldehyde 3-phosphate. Reaction R01015 (AN936_07520), as in step 6 of module M00003.
6) D-Glyceraldehyde 3-phosphate <=> 3-Phospho-D-glyceroyl phosphate. Reaction R01061 (gapA), as in step 5 of module M00003.
7) 3-Phospho-D-glyceroyl phosphate <=> 3-Phospho-D-glycerate. Reaction R01512 (pgk), as in step 4 of module M00003.
8) 3-Phospho-D-glycerate <=> 2-Phospho-D-glycerate. Reaction R01518 (gpmA, AN936_25075), as in step 3 of module M00003.
9) 2-Phospho-D-glycerate <=> Phosphoenolpyruvate. Reaction R00658 (eno, AN936_12165), as in step 2 of module M00003.
10) Phosphoenolpyruvate <=> Pyruvate. ATP + Pyruvate <=> ADP + Phosphoenolpyruvate (R00200, EC 2.7.1.40). Catalysed by pyruvate kinase: AN936_03535.

Methionine biosynthesis, aspartate => homoserine => methionine (module M00017, partly present):
1) L-Aspartate <=> 4-Phospho-L-aspartate. Reaction R00480 (AN936_05680, AN936_13970), as in step 1 of module M00016.
2) 4-Phospho-L-aspartate <=> L-Aspartate 4-semialdehyde. Reaction R02291 (AN936_16380), as in step 2 of module M00016.
3) L-Aspartate 4-semialdehyde <=> L-Homoserine. Reaction R01773 (AN936_19085), as in step 3 of module M00018. Alternatively: Reaction R01775 (AN936_19085), as in step 3 of module M00018.
4) L-Homoserine <=> O-Succinyl-L-homoserine. Succinyl-CoA + L-Homoserine <=> CoA + O-Succinyl-L-homoserine (R01777, EC 2.3.1.46). Catalysed by homoserine O-acetyltransferase/O-succinyltransferase: metX (AN936_20275).
5) O-Succinyl-L-homoserine <=> L-Cystathionine. Reaction R03260. No gene is listed for this step.
6) From the product of step 3: L-Homoserine <=> O-Phospho-L-homoserine. Reaction R01771 (AN936_07285), as in step 4 of module M00018.
7) O-Phospho-L-homoserine <=> L-Cystathionine. Reaction R13363. No gene is listed for this step.
8) L-Cystathionine <=> L-Homocysteine. L-Cystathionine + H2O <=> L-Homocysteine + Ammonia + Pyruvate (R01286, EC 4.4.1.13). Catalysed by cysteine-S-conjugate beta-lyase: AN936_00255, AN936_18205.
9) L-Homocysteine <=> L-Methionine. 5-Methyltetrahydrofolate + L-Homocysteine <=> Tetrahydrofolate + L-Methionine (R00946, EC 2.1.1.13). Catalysed by 5-methyltetrahydrofolate--homocysteine methyltransferase: AN936_06145, AN936_06155. Alternatively: 5-Methyltetrahydropteroyltri-L-glutamate + L-Homocysteine <=> Tetrahydropteroyltri-L-glutamate + L-Methionine (R04405, EC 2.1.1.14). Catalysed by 5-methyltetrahydropteroyltriglutamate--homocysteine methyltransferase: AN936_11535, AN936_12150.

Catechol meta-cleavage, catechol => acetyl-CoA / 4-methylcatechol => propanoyl-CoA (module M00569, partly present):
1) Catechol <=> 2-Hydroxymuconate semialdehyde. Reaction R00816. No gene is listed for this step.
2) 2-Hydroxymuconate semialdehyde <=> 2-Hydroxymuconate. 2-Hydroxymuconate semialdehyde + NAD+ + H2O <=> 2-Hydroxymuconate + NADH + H+ (R02762, EC 1.2.1.85). Catalysed by aminomuconate-semialdehyde/2-hydroxymuconate-6-semialdehyde dehydrogenase: AN936_00735.
3) 2-Hydroxymuconate <=> gamma-Oxalocrotonate (R03966, EC 5.3.2.6). Catalysed by 4-oxalocrotonate tautomerase: AN936_13180, AN936_22220.
4) gamma-Oxalocrotonate <=> 2-Hydroxy-2,4-pentadienoate. gamma-Oxalocrotonate <=> 2-Hydroxy-2,4-pentadienoate + CO2 (R02602, EC 4.1.1.77). Catalysed by 2-oxo-3-hexenedioate decarboxylase: AN936_00740.
5) 2-Hydroxy-2,4-pentadienoate <=> 4-Hydroxy-2-oxopentanoate. 2-Hydroxy-2,4-pentadienoate + H2O <=> 4-Hydroxy-2-oxopentanoate (R02601, EC 4.2.1.80). Catalysed by 2-keto-4-pentenoate hydratase: AN936_00755, AN936_19360.
6) 4-Hydroxy-2-oxopentanoate <=> Pyruvate + Acetaldehyde. Acetaldehyde + Pyruvate <=> 4-Hydroxy-2-oxopentanoate (R00750, EC 4.1.3.39). Catalysed by 4-hydroxy 2-oxovalerate aldolase: AN936_00765.
7) Acetaldehyde <=> Acetyl-CoA. Acetaldehyde + CoA + NAD+ <=> Acetyl-CoA + NADH + H+ (R00228, EC 1.2.1.10). Catalysed by acetaldehyde dehydrogenase: AN936_00760.
8) New starting compound: 4-Methylcatechol <=> 2-Hydroxy-5-methyl-cis,cis-muconic semialdehyde. Reaction R05295. No gene is listed for this step.
9) 2-Hydroxy-5-methyl-cis,cis-muconic semialdehyde <=> 2-Hydroxy-5-methyl-cis,cis-muconate. 2-Hydroxy-5-methyl-cis,cis-muconic semialdehyde + NAD+ + H2O <=> 2-Hydroxy-5-methyl-cis,cis-muconate + NADH + H+ (R05353, EC 1.2.1.85). Catalysed by aminomuconate-semialdehyde/2-hydroxymuconate-6-semialdehyde dehydrogenase: AN936_00735.
10) 2-Hydroxy-5-methyl-cis,cis-muconate <=> 2-Oxo-5-methyl-cis-muconate (R05389, EC 5.3.2.6). Catalysed by 4-oxalocrotonate tautomerase: AN936_13180, AN936_22220.
11) 2-Oxo-5-methyl-cis-muconate <=> 2-Hydroxy-cis-hex-2,4-dienoate. 2-Oxo-5-methyl-cis-muconate <=> 2-Hydroxy-cis-hex-2,4-dienoate + CO2 (R05374, EC 4.1.1.77). Catalysed by 2-oxo-3-hexenedioate decarboxylase: AN936_00740.
12) 2-Hydroxy-cis-hex-2,4-dienoate <=> 4-Hydroxy-2-oxohexanoic acid. Reaction R05864. No gene is listed for this step.
13) 4-Hydroxy-2-oxohexanoic acid <=> Pyruvate + Propanal. Reaction R05298. No gene is listed for this step.
14) Propanal <=> Propanoyl-CoA. Reaction R09097. No gene is listed for this step.

Riboflavin biosynthesis, plants and bacteria, GTP => riboflavin/FMN/FAD (module M00125, partly present):
1) GTP <=> 2,5-Diamino-6-(5-phospho-D-ribosylamino)pyrimidin-4(3H)-one. GTP + 4 H2O <=> Formate + 2,5-Diamino-6-(5-phospho-D-ribosylamino)pyrimidin-4(3H)-one + 2 Orthophosphate (R00425, EC 3.5.4.25). Catalysed by GTP cyclohydrolase II: AN936_18760; 3,4-dihydroxy 2-butanone 4-phosphate synthase / GTP cyclohydrolase II: AN936_21020.
2) 2,5-Diamino-6-(5-phospho-D-ribosylamino)pyrimidin-4(3H)-one <=> 5-Amino-6-(5'-phosphoribosylamino)uracil. 2,5-Diamino-6-(5-phospho-D-ribosylamino)pyrimidin-4(3H)-one + H2O <=> 5-Amino-6-(5'-phosphoribosylamino)uracil + Ammonia (R03459, EC 3.5.4.26). Catalysed by diaminohydroxyphosphoribosylaminopyrimidine deaminase / 5-amino-6-(5-phosphoribosylamino)uracil reductase: AN936_20965.
3) 5-Amino-6-(5'-phosphoribosylamino)uracil <=> 5-Amino-6-(5'-phospho-D-ribitylamino)uracil. 5-Amino-6-(5'-phospho-D-ribitylamino)uracil + NADP+ <=> 5-Amino-6-(5'-phosphoribosylamino)uracil + NADPH + H+ (R03458, EC 1.1.1.193). Catalysed by diaminohydroxyphosphoribosylaminopyrimidine deaminase / 5-amino-6-(5-phosphoribosylamino)uracil reductase: AN936_20965.
4) 5-Amino-6-(5'-phospho-D-ribitylamino)uracil <=> 5-Amino-6-(1-D-ribitylamino)uracil. Reaction R07280. No gene is listed for this step.
5) New starting compound: D-Ribulose 5-phosphate <=> L-3,4-Dihydroxybutan-2-one 4-phosphate. D-Ribulose 5-phosphate <=> L-3,4-Dihydroxybutan-2-one 4-phosphate + Formate (R07281, EC 4.1.99.12). Catalysed by 3,4-dihydroxy 2-butanone 4-phosphate synthase / GTP cyclohydrolase II: AN936_21020.
6) 5-Amino-6-(1-D-ribitylamino)uracil + L-3,4-Dihydroxybutan-2-one 4-phosphate <=> 6,7-Dimethyl-8-(D-ribityl)lumazine. 5-Amino-6-(1-D-ribitylamino)uracil + L-3,4-Dihydroxybutan-2-one 4-phosphate <=> 6,7-Dimethyl-8-(D-ribityl)lumazine + 2 H2O + Orthophosphate (R04457, EC 2.5.1.78). Catalysed by 6,7-dimethyl-8-ribityllumazine synthase: AN936_21015.
7) 6,7-Dimethyl-8-(D-ribityl)lumazine <=> Riboflavin. 2 6,7-Dimethyl-8-(D-ribityl)lumazine <=> Riboflavin + 5-Amino-6-(1-D-ribitylamino)uracil (R00066, EC 2.5.1.9). Catalysed by riboflavin synthase: AN936_20970.
8) Riboflavin <=> FMN. ATP + Riboflavin <=> ADP + FMN (R00549, EC 2.7.1.26). Catalysed by riboflavin kinase / FMN adenylyltransferase: AN936_17870.
9) FMN <=> FAD. ATP + FMN <=> Diphosphate + FAD (R00161, EC 2.7.7.2). Catalysed by riboflavin kinase / FMN adenylyltransferase: AN936_17870.

Leucine degradation, leucine => acetoacetate + acetyl-CoA (module M00036, partly present):
1) L-Leucine <=> 4-Methyl-2-oxopentanoate. L-Leucine + 2-Oxoglutarate <=> 4-Methyl-2-oxopentanoate + L-Glutamate (R01090, EC 2.6.1.42). Catalysed by branched-chain amino acid aminotransferase: AN936_06205.
2) 4-Methyl-2-oxopentanoate + Enzyme N6-(lipoyl)lysine => [Dihydrolipoyllysine-residue (2-methylpropanoyl)transferase] S-(3-methylbutanoyl)dihydrolipoyllysine. 4-Methyl-2-oxopentanoate + Thiamin diphosphate <=> 3-Methyl-1-hydroxybutyl-ThPP + CO2 (R07601, EC 1.2.4.4). Catalysed by 2-oxoisovalerate dehydrogenase E1 component subunit alpha: AN936_09440; 2-oxoisovalerate dehydrogenase E1 component subunit beta: AN936_09435; 2-oxoisovalerate dehydrogenase E1 component: AN936_21540. Then: 3-Methyl-1-hydroxybutyl-ThPP + Enzyme N6-(lipoyl)lysine <=> [Dihydrolipoyllysine-residue (2-methylpropanoyl)transferase] S-(3-methylbutanoyl)dihydrolipoyllysine + Thiamin diphosphate (R07602, EC 1.2.4.4). Catalysed by 2-oxoisovalerate dehydrogenase E1 component subunit alpha: AN936_09440; 2-oxoisovalerate dehydrogenase E1 component subunit beta: AN936_09435; 2-oxoisovalerate dehydrogenase E1 component: AN936_21540.
3) [Dihydrolipoyllysine-residue (2-methylpropanoyl)transferase] S-(3-methylbutanoyl)dihydrolipoyllysine <=> 3-Methylbutanoyl-CoA + Enzyme N6-(dihydrolipoyl)lysine. 3-Methylbutanoyl-CoA + Enzyme N6-(dihydrolipoyl)lysine <=> CoA + [Dihydrolipoyllysine-residue (2-methylpropanoyl)transferase] S-(3-methylbutanoyl)dihydrolipoyllysine (R04097, EC 2.3.1.168). Catalysed by 2-oxoisovalerate dehydrogenase E2 component (dihydrolipoyl transacylase): AN936_09430.
4) Enzyme N6-(dihydrolipoyl)lysine <=> Enzyme N6-(lipoyl)lysine. Reaction R07618 (AN936_01355, AN936_07940), as in step 6 of module M00009.
5) From the product of step 3: 3-Methylbutanoyl-CoA <=> 3-Methylcrotonyl-CoA. 3-Methylbutanoyl-CoA + FAD <=> 3-Methylcrotonyl-CoA + FADH2 (R04095, EC 1.3.8.4, 1.3.8.7). Catalysed by acyl-CoA dehydrogenase: AN936_00475, AN936_02020, AN936_08100, AN936_11105, AN936_15705, AN936_16875, AN936_17950, AN936_19250, AN936_21420; isovaleryl-CoA dehydrogenase: AN936_08600.
6) 3-Methylcrotonyl-CoA <=> 3-Methylglutaconyl-CoA. ATP + 3-Methylcrotonyl-CoA + HCO3- <=> ADP + Orthophosphate + 3-Methylglutaconyl-CoA (R04138, EC 6.4.1.4). Catalysed by 3-methylcrotonyl-CoA carboxylase alpha subunit: AN936_08570; 3-methylcrotonyl-CoA carboxylase beta subunit: AN936_08580.
7) 3-Methylglutaconyl-CoA <=> (S)-3-Hydroxy-3-methylglutaryl-CoA. Reaction R02085. No gene is listed for this step.
8) (S)-3-Hydroxy-3-methylglutaryl-CoA <=> Acetoacetate. (S)-3-Hydroxy-3-methylglutaryl-CoA <=> Acetyl-CoA + Acetoacetate (R01360, EC 4.1.3.4). Catalysed by hydroxymethylglutaryl-CoA lyase: AN936_12060.

Ethylmalonyl pathway (module M00373, partly present):
1) Acetyl-CoA <=> Acetoacetyl-CoA. Reaction R00238 (AN936_00480, AN936_01130, AN936_02065, AN936_02115, AN936_06920, AN936_07995, AN936_12010, AN936_12015, AN936_15200, AN936_15700, AN936_15835, AN936_15980), as in step 28 of module M00087.
2) Acetoacetyl-CoA <=> (R)-3-Hydroxybutanoyl-CoA. (R)-3-Hydroxybutanoyl-CoA + NADP+ <=> Acetoacetyl-CoA + NADPH + H+ (R01977, EC 1.1.1.36). Catalysed by acetoacetyl-CoA reductase: AN936_17640.
3) (R)-3-Hydroxybutanoyl-CoA <=> Crotonoyl-CoA. Reaction R03027. No gene is listed for this step.
4) Crotonoyl-CoA <=> (2S)-Ethylmalonyl-CoA. Reaction R09291. No gene is listed for this step.
5) (2S)-Ethylmalonyl-CoA <=> (2R)-Ethylmalonyl-CoA (R09979, EC 5.1.99.1). Catalysed by methylmalonyl-CoA/ethylmalonyl-CoA epimerase: AN936_07815.
6) (2R)-Ethylmalonyl-CoA <=> (2S)-Methylsuccinyl-CoA. Reaction R09292. No gene is listed for this step.
7) (2S)-Methylsuccinyl-CoA <=> 2-Methylfumaryl-CoA. (2S)-Methylsuccinyl-CoA + Electron-transferring flavoprotein <=> 2-Methylfumaryl-CoA + Reduced electron-transferring flavoprotein (R09293, EC 1.3.8.12). Catalysed by (2S)-methylsuccinyl-CoA dehydrogenase: AN936_15840.
8) 2-Methylfumaryl-CoA <=> L-erythro-3-Methylmalyl-CoA. Reaction R05076. No gene is listed for this step.
9) L-erythro-3-Methylmalyl-CoA <=> Propanoyl-CoA + Glyoxylate. Reaction R00934. No gene is listed for this step.
10) Glyoxylate <=> L-Malyl-CoA. Reaction R00473. No gene is listed for this step.
11) L-Malyl-CoA <=> (S)-Malate. Reaction R10612 (AN936_01440), as in step 5 of module M00012.
12) From the product of step 9: Propanoyl-CoA <=> (S)-Methylmalonyl-CoA. Reaction R01859 (AN936_07850, AN936_07805), as in step 1 of module M00741.
13) (S)-Methylmalonyl-CoA <=> (R)-Methylmalonyl-CoA. Reaction R02765 (AN936_07815), as in step 2 of module M00741.
14) (R)-Methylmalonyl-CoA <=> Succinyl-CoA. Reaction R00833 (AN936_07820), as in step 3 of module M00741.

C5 isoprenoid biosynthesis, non-mevalonate pathway (module M00096, partly present):
1) D-Glyceraldehyde 3-phosphate + Pyruvate <=> 1-Deoxy-D-xylulose 5-phosphate. Pyruvate + D-Glyceraldehyde 3-phosphate <=> 1-Deoxy-D-xylulose 5-phosphate + CO2 (R05636, EC 2.2.1.7). Catalysed by 1-deoxy-D-xylulose-5-phosphate synthase: AN936_17905.
2) 1-Deoxy-D-xylulose 5-phosphate <=> 2-C-Methyl-D-erythritol 4-phosphate. 2-C-Methyl-D-erythritol 4-phosphate + NADP+ <=> 1-Deoxy-D-xylulose 5-phosphate + NADPH + H+ (R05688, EC 1.1.1.267). Catalysed by 1-deoxy-D-xylulose-5-phosphate reductoisomerase: AN936_04290.
3) 2-C-Methyl-D-erythritol 4-phosphate <=> 4-(Cytidine 5'-diphospho)-2-C-methyl-D-erythritol. 2-C-Methyl-D-erythritol 4-phosphate + CTP <=> 4-(Cytidine 5'-diphospho)-2-C-methyl-D-erythritol + Diphosphate (R05633, EC 2.7.7.60). Catalysed by 2-C-methyl-D-erythritol 4-phosphate cytidylyltransferase / 2-C-methyl-D-erythritol 2,4-cyclodiphosphate synthase: ispDF (AN936_08885).
4) 4-(Cytidine 5'-diphospho)-2-C-methyl-D-erythritol <=> 2-Phospho-4-(cytidine 5'-diphospho)-2-C-methyl-D-erythritol. 4-(Cytidine 5'-diphospho)-2-C-methyl-D-erythritol + ATP <=> 2-Phospho-4-(cytidine 5'-diphospho)-2-C-methyl-D-erythritol + ADP (R05634, EC 2.7.1.148). Catalysed by 4-diphosphocytidyl-2-C-methyl-D-erythritol kinase: AN936_07600.
5) 2-Phospho-4-(cytidine 5'-diphospho)-2-C-methyl-D-erythritol <=> 2-C-Methyl-D-erythritol 2,4-cyclodiphosphate. 2-Phospho-4-(cytidine 5'-diphospho)-2-C-methyl-D-erythritol <=> 2-C-Methyl-D-erythritol 2,4-cyclodiphosphate + CMP (R05637, EC 4.6.1.12). Catalysed by 2-C-methyl-D-erythritol 4-phosphate cytidylyltransferase / 2-C-methyl-D-erythritol 2,4-cyclodiphosphate synthase: ispDF.
6) 2-C-Methyl-D-erythritol 2,4-cyclodiphosphate <=> 1-Hydroxy-2-methyl-2-butenyl 4-diphosphate. 2-C-Methyl-D-erythritol 2,4-cyclodiphosphate + 2 Reduced ferredoxin <=> 1-Hydroxy-2-methyl-2-butenyl 4-diphosphate + H2O + 2 Oxidized ferredoxin (R08689, EC 1.17.7.1). Catalysed by (E)-4-hydroxy-3-methylbut-2-enyl-diphosphate synthase: AN936_06025. Alternatively: 1-Hydroxy-2-methyl-2-butenyl 4-diphosphate + H2O + Oxidized flavodoxin <=> 2-C-Methyl-D-erythritol 2,4-cyclodiphosphate + Reduced flavodoxin (R10859, EC 1.17.7.3). Catalysed by (E)-4-hydroxy-3-methylbut-2-enyl-diphosphate synthase: AN936_06025.
7) 1-Hydroxy-2-methyl-2-butenyl 4-diphosphate <=> Isopentenyl diphosphate. 1-Hydroxy-2-methyl-2-butenyl 4-diphosphate + 2 Reduced ferredoxin + 2 H+ <=> Isopentenyl diphosphate + 2 Oxidized ferredoxin + H2O (R05884, EC 1.17.7.4). Catalysed by 4-hydroxy-3-methylbut-2-en-1-yl diphosphate reductase: ispH (AN936_07290).
8) Isopentenyl diphosphate <=> Dimethylallyl diphosphate. Reaction R01123. No gene is listed for this step.

Pimeloyl-ACP biosynthesis, BioC-BioH pathway, malonyl-ACP => pimeloyl-ACP (module M00572, partly present):
1) Malonyl-[acyl-carrier protein] <=> Malonyl-[acp] methyl ester. Reaction R09543. No gene is listed for this step.
2) Malonyl-[acp] methyl ester <=> 3-Ketoglutaryl-[acp] methyl ester. Malonyl-[acp] methyl ester + Malonyl-[acyl-carrier protein] <=> 3-Ketoglutaryl-[acp] methyl ester + CO2 + Acyl-carrier protein (R10115, EC 2.3.1.179). Catalysed by 3-oxoacyl-[acyl-carrier-protein] synthase II: AN936_13490.
3) 3-Ketoglutaryl-[acp] methyl ester <=> 3-Hydroxyglutaryl-[acp] methyl ester. 3-Ketoglutaryl-[acp] methyl ester + NADPH + H+ <=> 3-Hydroxyglutaryl-[acp] methyl ester + NADP+ (R10116, EC 1.1.1.100). Catalysed by 3-oxoacyl-[acyl-carrier protein] reductase: AN936_02015, AN936_04400, AN936_05580, AN936_05975, AN936_08195, AN936_08200, AN936_08210, AN936_08215, AN936_12705, AN936_16250, AN936_17360, AN936_17955.
4) 3-Hydroxyglutaryl-[acp] methyl ester <=> Enoylglutaryl-[acp] methyl ester. 3-Hydroxyglutaryl-[acp] methyl ester <=> Enoylglutaryl-[acp] methyl ester + H2O (R10117, EC 4.2.1.59). Catalysed by 3-hydroxyacyl-[acyl-carrier-protein] dehydratase: AN936_04310.
5) Enoylglutaryl-[acp] methyl ester <=> Glutaryl-[acp] methyl ester. Enoylglutaryl-[acp] methyl ester + NADPH + H+ <=> Glutaryl-[acp] methyl ester + NADP+ (R10118, EC 1.3.1.10). Catalysed by enoyl-[acyl-carrier protein] reductase I: AN936_15020.
6) Glutaryl-[acp] methyl ester <=> 3-Ketopimeloyl-[acp] methyl ester. Glutaryl-[acp] methyl ester + Malonyl-[acyl-carrier protein] <=> 3-Ketopimeloyl-[acp] methyl ester + CO2 + Acyl-carrier protein (R10119, EC 2.3.1.179). Catalysed by 3-oxoacyl-[acyl-carrier-protein] synthase II: AN936_13490.
7) 3-Ketopimeloyl-[acp] methyl ester <=> 3-Hydroxypimeloyl-[acp] methyl ester. 3-Ketopimeloyl-[acp] methyl ester + NADPH + H+ <=> 3-Hydroxypimeloyl-[acp] methyl ester + NADP+ (R10120, EC 1.1.1.100). Catalysed by 3-oxoacyl-[acyl-carrier protein] reductase: AN936_02015, AN936_04400, AN936_05580, AN936_05975, AN936_08195, AN936_08200, AN936_08210, AN936_08215, AN936_12705, AN936_16250, AN936_17360, AN936_17955.
8) 3-Hydroxypimeloyl-[acp] methyl ester <=> Enoylpimeloyl-[acp] methyl ester. 3-Hydroxypimeloyl-[acp] methyl ester <=> Enoylpimeloyl-[acp] methyl ester + H2O (R10121, EC 4.2.1.59). Catalysed by 3-hydroxyacyl-[acyl-carrier-protein] dehydratase: AN936_04310.
9) Enoylpimeloyl-[acp] methyl ester <=> Pimeloyl-[acyl-carrier protein] methyl ester. Enoylpimeloyl-[acp] methyl ester + NADPH + H+ <=> Pimeloyl-[acyl-carrier protein] methyl ester + NADP+ (R10122, EC 1.3.1.10). Catalysed by enoyl-[acyl-carrier protein] reductase I: AN936_15020.
10) Pimeloyl-[acyl-carrier protein] methyl ester <=> Pimeloyl-[acyl-carrier protein]. Reaction R09725. No gene is listed for this step.

Siroheme biosynthesis, glutamyl-tRNA => siroheme (module M00846, partly present):
1) L-Glutamyl-tRNA(Glu) <=> (S)-4-Amino-5-oxopentanoate. Reaction R04109. No gene is listed for this step.
2) (S)-4-Amino-5-oxopentanoate <=> 5-Aminolevulinate. Reaction R02272 (AN936_07195), as in step 3 of module M00121.
3) 5-Aminolevulinate <=> Porphobilinogen. Reaction R00036 (AN936_16485), as in step 4 of module M00121.
4) Porphobilinogen <=> Hydroxymethylbilane. Reaction R00084 (AN936_20345), as in step 5 of module M00121.
5) Hydroxymethylbilane <=> Uroporphyrinogen III. Reaction R03165 (AN936_20340), as in step 6 of module M00121.
6) Uroporphyrinogen III <=> Precorrin 2. 2 S-Adenosyl-L-methionine + Uroporphyrinogen III <=> 2 S-Adenosyl-L-homocysteine + Precorrin 2 (R03194, EC 2.1.1.107). Catalysed by uroporphyrin-III C-methyltransferase / precorrin-2 dehydrogenase / sirohydrochlorin ferrochelatase: AN936_15655; uroporphyrin-III C-methyltransferase: AN936_06740, AN936_06870.
7) Precorrin 2 <=> Sirohydrochlorin. Precorrin 2 + NAD+ <=> Sirohydrochlorin + NADH + H+ (R03947, EC 1.3.1.76). Catalysed by uroporphyrin-III C-methyltransferase / precorrin-2 dehydrogenase / sirohydrochlorin ferrochelatase: AN936_15655.
8) Sirohydrochlorin <=> Siroheme. Siroheme + 2 H+ <=> Fe2+ + Sirohydrochlorin (R02864, EC 4.99.1.4). Catalysed by uroporphyrin-III C-methyltransferase / precorrin-2 dehydrogenase / sirohydrochlorin ferrochelatase: AN936_15655.

NAD biosynthesis, tryptophan => quinolinate => NAD (module M00912, partly present):
1) L-Tryptophan <=> L-Formylkynurenine. L-Tryptophan + Oxygen <=> L-Formylkynurenine (R00678, EC 1.13.11.11). Catalysed by tryptophan 2,3-dioxygenase: AN936_11275.
2) L-Formylkynurenine <=> L-Kynurenine. L-Formylkynurenine + H2O <=> Formate + L-Kynurenine (R01959, EC 3.5.1.9). Catalysed by arylformamidase: AN936_11270.
3) L-Kynurenine <=> 3-Hydroxy-L-kynurenine. Reaction R01960. No gene is listed for this step.
4) 3-Hydroxy-L-kynurenine <=> 3-Hydroxyanthranilate. 3-Hydroxy-L-kynurenine + H2O <=> 3-Hydroxyanthranilate + L-Alanine (R02668, EC 3.7.1.3). Catalysed by kynureninase: AN936_00670, AN936_11265.
5) 3-Hydroxyanthranilate <=> 2-Amino-3-carboxymuconate semialdehyde. 3-Hydroxyanthranilate + Oxygen <=> 2-Amino-3-carboxymuconate semialdehyde (R02665, EC 1.13.11.6). Catalysed by 3-hydroxyanthranilate 3,4-dioxygenase: AN936_00750.
6) 2-Amino-3-carboxymuconate semialdehyde <=> Quinolinate. Quinolinate + H2O <=> 2-Amino-3-carboxymuconate semialdehyde (R04293). Non-enzymatic.
7) Quinolinate <=> Nicotinate D-ribonucleotide. Reaction R03348 (AN936_07360), as in step 3 of module M00115.
8) Nicotinate D-ribonucleotide <=> Deamino-NAD+. Reaction R03005 (AN936_17215), as in step 4 of module M00115.
9) Deamino-NAD+ <=> NAD+. Reaction R00189 (AN936_20850), as in step 5 of module M00115.

PreQ1 biosynthesis, GTP => 7-Aminomethyl-7-deazaguanine (module M00988, partly present):
1) GTP <=> Formamidopyrimidine nucleoside triphosphate. Reaction R00428 (AN936_12740), as in step 1 of module M00126.
2) Formamidopyrimidine nucleoside triphosphate <=> 2,5-Diaminopyrimidine nucleoside triphosphate. Reaction R05046 (AN936_12740), as in step 2 of module M00126.
3) 2,5-Diaminopyrimidine nucleoside triphosphate <=> 2,5-Diamino-6-(5'-triphosphoryl-3',4'-trihydroxy-2'-oxopentyl)-amino-4-oxopyrimidine. Reaction R05048 (AN936_12740), as in step 3 of module M00126.
4) 2,5-Diamino-6-(5'-triphosphoryl-3',4'-trihydroxy-2'-oxopentyl)-amino-4-oxopyrimidine <=> 7,8-Dihydroneopterin 3'-triphosphate. Reaction R04639 (AN936_12740), as in step 4 of module M00126.
5) 7,8-Dihydroneopterin 3'-triphosphate <=> 6-Carboxy-5,6,7,8-tetrahydropterin. Reaction R09959. No gene is listed for this step.
6) 6-Carboxy-5,6,7,8-tetrahydropterin <=> 7-Carboxy-7-carbaguanine. 6-Carboxy-5,6,7,8-tetrahydropterin <=> 7-Carboxy-7-carbaguanine + Ammonia (R10002, EC 4.3.99.3). Catalysed by 7-carboxy-7-deazaguanine synthase: AN936_09595.
7) 7-Carboxy-7-carbaguanine <=> 7-Cyano-7-carbaguanine. 2 ATP + Ammonia + 7-Carboxy-7-carbaguanine <=> 2 AMP + 2 Diphosphate + 7-Cyano-7-carbaguanine (R09978, EC 6.3.4.20). Catalysed by 7-cyano-7-deazaguanine synthase: AN936_09600.
8) 7-Cyano-7-carbaguanine <=> 7-Aminomethyl-7-carbaguanine. 7-Aminomethyl-7-carbaguanine + 2 NADP+ <=> 7-Cyano-7-carbaguanine + 2 NADPH + 2 H+ (R07605, EC 1.7.1.13). Catalysed by 7-cyano-7-deazaguanine reductase: AN936_00240.

De novo pyrimidine biosynthesis, glutamine (+ PRPP) => UMP (module M00051, partly present):
1) L-Glutamine <=> Carbamoyl phosphate. 2 ATP + L-Glutamine + HCO3- + H2O <=> 2 ADP + Orthophosphate + L-Glutamate + Carbamoyl phosphate (R00575, EC 6.3.5.5). Catalysed by carbamoyl-phosphate synthase large subunit: AN936_03085; carbamoyl-phosphate synthase small subunit: AN936_03080.
2) Carbamoyl phosphate <=> N-Carbamoyl-L-aspartate. Carbamoyl phosphate + L-Aspartate <=> Orthophosphate + N-Carbamoyl-L-aspartate (R01397, EC 2.1.3.2). Catalysed by aspartate carbamoyltransferase catalytic subunit: pyrB (AN936_04810).
3) N-Carbamoyl-L-aspartate <=> (S)-Dihydroorotate. (S)-Dihydroorotate + H2O <=> N-Carbamoyl-L-aspartate (R01993, EC 3.5.2.3). Catalysed by dihydroorotase: AN936_04805, AN936_10770.
4) (S)-Dihydroorotate <=> Orotate. (S)-Dihydroorotate + Quinone <=> Orotate + Hydroquinone (R01868, EC 1.3.5.2). Catalysed by dihydroorotate dehydrogenase: AN936_14930.
5) Orotate + 5-Phospho-alpha-D-ribose 1-diphosphate <=> Orotidine 5'-phosphate. Orotidine 5'-phosphate + Diphosphate <=> Orotate + 5-Phospho-alpha-D-ribose 1-diphosphate (R01870, EC 2.4.2.10). Catalysed by orotate phosphoribosyltransferase: AN936_10670.
6) Orotidine 5'-phosphate <=> UMP. Orotidine 5'-phosphate <=> UMP + CO2 (R00965, EC 4.1.1.23). Catalysed by orotidine-5'-phosphate decarboxylase: AN936_08780.

Tryptophan metabolism, tryptophan => kynurenine => 2-aminomuconate (module M00038, partly present):
1) L-Tryptophan <=> L-Formylkynurenine. Reaction R00678 (AN936_11275), as in step 1 of module M00912.
2) L-Formylkynurenine <=> L-Kynurenine. Reaction R01959 (AN936_11270), as in step 2 of module M00912.
3) L-Kynurenine <=> 3-Hydroxy-L-kynurenine. Reaction R01960. No gene is listed for this step.
4) 3-Hydroxy-L-kynurenine <=> 3-Hydroxyanthranilate. Reaction R02668 (AN936_00670, AN936_11265), as in step 4 of module M00912.
5) 3-Hydroxyanthranilate <=> 2-Amino-3-carboxymuconate semialdehyde. Reaction R02665 (AN936_00750), as in step 5 of module M00912.
6) 2-Amino-3-carboxymuconate semialdehyde <=> 2-Aminomuconate semialdehyde. 2-Amino-3-carboxymuconate semialdehyde <=> 2-Aminomuconate semialdehyde + CO2 (R04323, EC 4.1.1.45). Catalysed by aminocarboxymuconate-semialdehyde decarboxylase: AN936_00685.
7) 2-Aminomuconate semialdehyde <=> 2-Aminomuconate. 2-Aminomuconate semialdehyde + NAD+ + H2O <=> 2-Aminomuconate + H+ + NADH (R03889, EC 1.2.1.32). Catalysed by aminomuconate-semialdehyde/2-hydroxymuconate-6-semialdehyde dehydrogenase: AN936_00735.

Ubiquinone biosynthesis, prokaryotes, chorismate (+ polyprenyl-PP) => ubiquinol (module M00117, partly present):
1) Chorismate <=> 4-Hydroxybenzoate. Reaction R01302. No gene is listed for this step.
2) 4-Hydroxybenzoate + all-trans-Polyprenyl diphosphate <=> 4-Hydroxy-3-polyprenylbenzoate. all-trans-Polyprenyl diphosphate + 4-Hydroxybenzoate <=> 4-Hydroxy-3-polyprenylbenzoate + Diphosphate (R05000, EC 2.5.1.39). Catalysed by 4-hydroxybenzoate polyprenyltransferase: AN936_17790.
3) 4-Hydroxy-3-polyprenylbenzoate <=> 2-Polyprenylphenol. Reaction R04985. No gene is listed for this step.
4) 2-Polyprenylphenol <=> 2-Polyprenyl-6-hydroxyphenol. Reaction R08768. No gene is listed for this step.
5) 2-Polyprenyl-6-hydroxyphenol <=> 2-Polyprenyl-6-methoxyphenol. 2-Polyprenyl-6-hydroxyphenol + S-Adenosyl-L-methionine <=> 2-Polyprenyl-6-methoxyphenol + S-Adenosyl-L-homocysteine (R08769, EC 2.1.1.222). Catalysed by 2-polyprenyl-6-hydroxyphenyl methylase / 3-demethylubiquinone-9 3-methyltransferase: AN936_13965.
6) 2-Polyprenyl-6-methoxyphenol <=> 2-Methoxy-6-all-trans-polyprenyl-1,4-benzoquinol. 2-Polyprenyl-6-methoxyphenol + Oxygen <=> 2-Methoxy-6-all-trans-polyprenyl-1,4-benzoquinol + H2O (R12658, EC 1.14.13.-). Catalysed by 2-octaprenyl-6-methoxyphenol hydroxylase: AN936_18740.
7) 2-Methoxy-6-all-trans-polyprenyl-1,4-benzoquinol <=> 5-Methoxy-2-methyl-3-(all-trans-polyprenyl)benzene-1,4-diol. S-Adenosyl-L-methionine + 2-Methoxy-6-all-trans-polyprenyl-1,4-benzoquinol <=> S-Adenosyl-L-homocysteine + 5-Methoxy-2-methyl-3-(all-trans-polyprenyl)benzene-1,4-diol (R09737, EC 2.1.1.201). Catalysed by demethylmenaquinone methyltransferase / 2-methoxy-6-polyprenyl-1,4-benzoquinol methylase: ubiE (AN936_22490).
8) 5-Methoxy-2-methyl-3-(all-trans-polyprenyl)benzene-1,4-diol <=> 3-Demethylubiquinol. 5-Methoxy-2-methyl-3-(all-trans-polyprenyl)benzene-1,4-diol + Reduced acceptor + Oxygen <=> 3-Demethylubiquinol + Acceptor + H2O (R12067, EC 1.14.99.60). Catalysed by 3-demethoxyubiquinol 3-hydroxylase: AN936_17185.
9) 3-Demethylubiquinol <=> Ubiquinol. S-Adenosyl-L-methionine + 3-Demethylubiquinol <=> S-Adenosyl-L-homocysteine + Ubiquinol (R12657, EC 2.1.1.64). Catalysed by 2-polyprenyl-6-hydroxyphenyl methylase / 3-demethylubiquinone-9 3-methyltransferase: AN936_13965.

Thiamine biosynthesis, prokaryotes, AIR (+ DXP/tyrosine) => TMP/TPP (module M00127, partly present):
1) Sulfur-carrier protein <=> Adenylyl-[sulfur-carrier protein]. Reaction R07459. No gene is listed for this step.
2) Adenylyl-[sulfur-carrier protein] <=> Thiocarboxy-[sulfur-carrier protein]. Reaction R07461. No gene is listed for this step.
3) New starting compound: L-Tyrosine <=> Iminoglycine. Reaction R10246. No gene is listed for this step.
4) 1-Deoxy-D-xylulose 5-phosphate + Iminoglycine + Thiocarboxy-[sulfur-carrier protein] <=> 2-[(2R,5Z)-2-Carboxy-4-methylthiazol-5(2H)-ylidene]ethyl phosphate. 1-Deoxy-D-xylulose 5-phosphate + Iminoglycine + Thiocarboxy-[sulfur-carrier protein] <=> 2-[(2R,5Z)-2-Carboxy-4-methylthiazol-5(2H)-ylidene]ethyl phosphate + Sulfur-carrier protein + 2 H2O (R10247, EC 2.8.1.10). Catalysed by thiazole synthase: AN936_12195.
5) 2-[(2R,5Z)-2-Carboxy-4-methylthiazol-5(2H)-ylidene]ethyl phosphate <=> 2-(2-Carboxy-4-methylthiazol-5-yl)ethyl phosphate. Reaction R09977. No gene is listed for this step.
6) New starting compound: Aminoimidazole ribotide <=> 4-Amino-2-methyl-5-(phosphooxymethyl)pyrimidine. Aminoimidazole ribotide + S-Adenosyl-L-methionine <=> 4-Amino-2-methyl-5-(phosphooxymethyl)pyrimidine + 5'-Deoxyadenosine + L-Methionine + Formate + CO (R03472, EC 4.1.99.17). Catalysed by phosphomethylpyrimidine synthase: AN936_22195.
7) 4-Amino-2-methyl-5-(phosphooxymethyl)pyrimidine <=> 4-Amino-5-hydroxymethyl-2-methylpyrimidine diphosphate. ATP + 4-Amino-2-methyl-5-(phosphooxymethyl)pyrimidine <=> ADP + 4-Amino-5-hydroxymethyl-2-methylpyrimidine diphosphate (R04509, EC 2.7.4.7). Catalysed by hydroxymethylpyrimidine/phosphomethylpyrimidine kinase: AN936_09820.
